# Metabolic pathways - Burkholderia ambifaria MC40-6 (part 6 of 11)
KEGG pathway bac01100
Organism: Burkholderia ambifaria MC40-6 (Prokaryotes > Bacteria > Betaproteobacteria > Burkholderia)
The steps and any description are KEGG's general ones. This genome's genes are matched to them by orthology.

## Formaldehyde assimilation, serine pathway (module M00346, partly present)
1. Glycine <=> L-Serine. Reaction R00945 (BamMC406_0700, BamMC406_3363, BamMC406_5022), as in step 4 of module M00975.
2. L-Serine <=> Hydroxypyruvate. Reaction R00588. No gene is listed for this step.
3. Hydroxypyruvate <=> D-Glycerate. D-Glycerate + NAD+ <=> Hydroxypyruvate + NADH + H+ (R01388, EC 1.1.1.29, 1.1.1.81). Catalysed by glycerate dehydrogenase: BamMC406_1619; glyoxylate/hydroxypyruvate/2-ketogluconate reductase: BamMC406_0983, BamMC406_1652; glyoxylate/hydroxypyruvate reductase: BamMC406_2869, BamMC406_6053.
4. D-Glycerate <=> 2-Phospho-D-glycerate. D-Glycerate + ATP <=> 2-Phospho-D-glycerate + ADP (R08572, EC 2.7.1.165). Catalysed by glycerate 2-kinase: BamMC406_1843.
5. 2-Phospho-D-glycerate <=> Phosphoenolpyruvate. Reaction R00658 (BamMC406_2017), as in step 9 of module M00001.
6. Phosphoenolpyruvate <=> Oxaloacetate. Reaction R00345 (BamMC406_2335), as in step 3 of module M00173.
7. Oxaloacetate <=> (S)-Malate. Reaction R00342 (BamMC406_3825, BamMC406_4642), as in step 10 of module M00009.
8. (S)-Malate <=> L-Malyl-CoA. Reaction R01256. No gene is listed for this step.
9. L-Malyl-CoA <=> Glyoxylate. Reaction R00473. No gene is listed for this step.
10. Glyoxylate <=> Glycine. Reaction R00588. No gene is listed for this step.

## Xylene degradation, xylene => methylbenzoate (module M00537, partly present)
1. p-Xylene <=> 4-Methylbenzyl alcohol. Reaction R05288. No gene is listed for this step.
2. 4-Methylbenzyl alcohol <=> p-Tolualdehyde. 4-Methylbenzyl alcohol + NAD+ <=> p-Tolualdehyde + NADH + H+ (R05282, EC 1.1.1.90). Catalysed by aryl-alcohol dehydrogenase: BamMC406_6306.
3. p-Tolualdehyde <=> Toluate. p-Tolualdehyde + NADP+ + H2O <=> Toluate + NADPH + H+ (R05289, EC 1.2.1.28). Catalysed by benzaldehyde dehydrogenase (NAD): BamMC406_2501, BamMC406_6305.
4. New starting compound: o-Xylene <=> 2-Methylbenzyl alcohol. Reaction R05442. No gene is listed for this step.
5. 2-Methylbenzyl alcohol <=> 2-Methylbenzaldehyde. 2-Methylbenzyl alcohol + NAD+ <=> 2-Methylbenzaldehyde + NADH + H+ (R05348, EC 1.1.1.90). Catalysed by aryl-alcohol dehydrogenase: BamMC406_6306.
6. 2-Methylbenzaldehyde <=> o-Toluate. 2-Methylbenzaldehyde + NADP+ + H2O <=> o-Toluate + NADPH + H+ (R05663, EC 1.2.1.28). Catalysed by benzaldehyde dehydrogenase (NAD): BamMC406_2501, BamMC406_6305.
7. New starting compound: m-Xylene <=> 3-Methylbenzyl alcohol. Reaction R05443. No gene is listed for this step.
8. 3-Methylbenzyl alcohol <=> 3-Methylbenzaldehyde. 3-Methylbenzyl alcohol + NAD+ <=> 3-Methylbenzaldehyde + NADH + H+ (R05347, EC 1.1.1.90). Catalysed by aryl-alcohol dehydrogenase: BamMC406_6306.
9. 3-Methylbenzaldehyde <=> m-Methylbenzoate. 3-Methylbenzaldehyde + NADP+ + H2O <=> m-Methylbenzoate + NADPH + H+ (R05664, EC 1.2.1.28). Catalysed by benzaldehyde dehydrogenase (NAD): BamMC406_2501, BamMC406_6305.

## Lysine degradation, bacteria, L-lysine => D-lysine => succinate (module M00960, partly present)
1. L-Lysine <=> D-Lysine (R00460, EC 5.1.1.10). Catalysed by amino-acid racemase: BamMC406_2053.
2. D-Lysine <=> 6-Amino-2-oxohexanoate (R13034). Catalysed by D-lysine oxidase: BamMC406_0742, BamMC406_4962.
3. 6-Amino-2-oxohexanoate <=> Delta1-Piperideine-2-carboxylate. 6-Amino-2-oxohexanoate <=> Delta1-Piperideine-2-carboxylate + H2O (R04175). Non-enzymatic.
4. Delta1-Piperideine-2-carboxylate <=> L-Pipecolate. L-Pipecolate + NADP+ <=> Delta1-Piperideine-2-carboxylate + NADPH + H+ (R02203, EC 1.5.1.1, 1.5.1.21). Catalysed by delta1-piperideine-2-carboxylate reductase: BamMC406_4028; 1-piperideine-2-carboxylate/1-pyrroline-2-carboxylate reductase [NAD(P)H]: BamMC406_4240.
5. L-Pipecolate <=> (S)-2,3,4,5-Tetrahydropyridine-2-carboxylate. Reaction R08414. No gene is listed for this step.
6. (S)-2,3,4,5-Tetrahydropyridine-2-carboxylate <=> L-2-Aminoadipate 6-semialdehyde. Reaction R02317. No gene is listed for this step.
7. L-2-Aminoadipate 6-semialdehyde <=> L-2-Aminoadipate (R13037). Catalysed by L-aminoadipate-semialdehyde dehydrogenase: BamMC406_5160.
8. L-2-Aminoadipate <=> 2-Oxoadipate. L-2-Aminoadipate + 2-Oxoglutarate <=> 2-Oxoadipate + L-Glutamate (R01939, EC 2.6.1.39). Catalysed by 2-aminoadipate transaminase: BamMC406_2269, BamMC406_3440, BamMC406_5814.
9. 2-Oxoadipate <=> (R)-2-Hydroxyglutarate. Reaction R13011. No gene is listed for this step.
10. (R)-2-Hydroxyglutarate <=> 2-Oxoglutarate (R13036, EC 1.1.-.-). Catalysed by (R)-2-hydroxyglutarate dehydrogenase: BamMC406_5809.
11. 2-Oxoglutarate <=> Succinate. Reaction R12216. No gene is listed for this step.

## Thiamine biosynthesis, prokaryotes, AIR (+ DXP/glycine) => TMP/TPP (module M00895, partly present)
1. Sulfur-carrier protein <=> Adenylyl-[sulfur-carrier protein]. Reaction R07459. No gene is listed for this step.
2. Adenylyl-[sulfur-carrier protein] <=> Thiocarboxy-[sulfur-carrier protein]. Reaction R07461. No gene is listed for this step.
3. New starting compound: Glycine <=> Iminoglycine. Glycine + Oxygen <=> Iminoglycine + Hydrogen peroxide (R07463, EC 1.4.3.19). Catalysed by glycine oxidase: BamMC406_0159, BamMC406_0337.
4. 1-Deoxy-D-xylulose 5-phosphate + Iminoglycine + Thiocarboxy-[sulfur-carrier protein] <=> 2-[(2R,5Z)-2-Carboxy-4-methylthiazol-5(2H)-ylidene]ethyl phosphate. 1-Deoxy-D-xylulose 5-phosphate + Iminoglycine + Thiocarboxy-[sulfur-carrier protein] <=> 2-[(2R,5Z)-2-Carboxy-4-methylthiazol-5(2H)-ylidene]ethyl phosphate + Sulfur-carrier protein + 2 H2O (R10247, EC 2.8.1.10). Catalysed by thiazole synthase: BamMC406_0339.
5. 2-[(2R,5Z)-2-Carboxy-4-methylthiazol-5(2H)-ylidene]ethyl phosphate <=> 2-(2-Carboxy-4-methylthiazol-5-yl)ethyl phosphate. Reaction R09977. No gene is listed for this step.
6. New starting compound: Aminoimidazole ribotide <=> 4-Amino-2-methyl-5-(phosphooxymethyl)pyrimidine. Aminoimidazole ribotide + S-Adenosyl-L-methionine <=> 4-Amino-2-methyl-5-(phosphooxymethyl)pyrimidine + 5'-Deoxyadenosine + L-Methionine + Formate + CO (R03472, EC 4.1.99.17). Catalysed by phosphomethylpyrimidine synthase: BamMC406_1105.
7. 4-Amino-2-methyl-5-(phosphooxymethyl)pyrimidine <=> 4-Amino-5-hydroxymethyl-2-methylpyrimidine diphosphate. ATP + 4-Amino-2-methyl-5-(phosphooxymethyl)pyrimidine <=> ADP + 4-Amino-5-hydroxymethyl-2-methylpyrimidine diphosphate (R04509, EC 2.7.4.7). Catalysed by hydroxymethylpyrimidine/phosphomethylpyrimidine kinase: BamMC406_0751, BamMC406_1942.
8. 4-Amino-5-hydroxymethyl-2-methylpyrimidine diphosphate + 2-(2-Carboxy-4-methylthiazol-5-yl)ethyl phosphate <=> Thiamin monophosphate. 4-Amino-5-hydroxymethyl-2-methylpyrimidine diphosphate + 2-(2-Carboxy-4-methylthiazol-5-yl)ethyl phosphate <=> Thiamin monophosphate + Diphosphate + CO2 (R10712, EC 2.5.1.3). Catalysed by thiamine-phosphate pyrophosphorylase: BamMC406_0340, BamMC406_3747.
9. Thiamin monophosphate <=> Thiamin diphosphate. ATP + Thiamin monophosphate <=> ADP + Thiamin diphosphate (R00617, EC 2.7.4.16). Catalysed by thiamine-monophosphate kinase: BamMC406_0555.

## Pyridoxal phosphate biosynthesis, erythrose-4P => pyridoxal-P (module M00124, partly present)
1. D-Erythrose 4-phosphate <=> 4-Phospho-D-erythronate. Reaction R01825. No gene is listed for this step.
2. 4-Phospho-D-erythronate <=> 2-Oxo-3-hydroxy-4-phosphobutanoate. Reaction R04210. No gene is listed for this step.
3. 2-Oxo-3-hydroxy-4-phosphobutanoate <=> O-Phospho-4-hydroxy-L-threonine. O-Phospho-4-hydroxy-L-threonine + 2-Oxoglutarate <=> 2-Oxo-3-hydroxy-4-phosphobutanoate + L-Glutamate (R05085, EC 2.6.1.52). Catalysed by phosphoserine aminotransferase: BamMC406_0922.
4. O-Phospho-4-hydroxy-L-threonine <=> 2-Amino-3-oxo-4-phosphonooxybutyrate. O-Phospho-4-hydroxy-L-threonine + NAD+ <=> 2-Amino-3-oxo-4-phosphonooxybutyrate + NADH + H+ (R05681, EC 1.1.1.262). Catalysed by 4-hydroxythreonine-4-phosphate dehydrogenase: BamMC406_2627, BamMC406_3212.
5. 2-Amino-3-oxo-4-phosphonooxybutyrate <=> 3-Amino-2-oxopropyl phosphate. 2-Amino-3-oxo-4-phosphonooxybutyrate <=> 3-Amino-2-oxopropyl phosphate + CO2 (R07406, EC 1.1.1.262). Catalysed by 4-hydroxythreonine-4-phosphate dehydrogenase: BamMC406_2627, BamMC406_3212.
6. 3-Amino-2-oxopropyl phosphate <=> Pyridoxine phosphate. 3-Amino-2-oxopropyl phosphate + 1-Deoxy-D-xylulose 5-phosphate <=> Pyridoxine phosphate + Orthophosphate + 2 H2O (R05838, EC 2.6.99.2). Catalysed by pyridoxine 5-phosphate synthase: BamMC406_1017.
7. Pyridoxine phosphate <=> Pyridoxal phosphate. Pyridoxine phosphate + Oxygen <=> Hydrogen peroxide + Pyridoxal phosphate (R00278, EC 1.4.3.5). Catalysed by pyridoxamine 5'-phosphate oxidase: BamMC406_2487, BamMC406_3442.

## Purine degradation, xanthine => urea (module M00546, partly present)
1. Xanthine <=> Urate. Reaction R02103 (BamMC406_2862, BamMC406_2863, BamMC406_5517, BamMC406_0728, BamMC406_0729, BamMC406_2864, BamMC406_4313), as in step 7 of module M00958.
2. Urate <=> 5-Hydroxyisourate. Reaction R02106 or R09514. No gene is listed for this step.
3. 5-Hydroxyisourate <=> 5-Hydroxy-2-oxo-4-ureido-2,5-dihydro-1H-imidazole-5-carboxylate. 5-Hydroxyisourate + H2O <=> 5-Hydroxy-2-oxo-4-ureido-2,5-dihydro-1H-imidazole-5-carboxylate (R06601, EC 3.5.2.17). Catalysed by 5-hydroxyisourate hydrolase: BamMC406_1872.
4. 5-Hydroxy-2-oxo-4-ureido-2,5-dihydro-1H-imidazole-5-carboxylate <=> (S)-Allantoin. 5-Hydroxy-2-oxo-4-ureido-2,5-dihydro-1H-imidazole-5-carboxylate <=> (S)-Allantoin + CO2 (R06604, EC 4.1.1.97). Catalysed by 2-oxo-4-hydroxy-4-carboxy-5-ureidoimidazoline decarboxylase: BamMC406_1877.
5. (S)-Allantoin <=> Allantoate. (S)-Allantoin + H2O <=> Allantoate (R02425, EC 3.5.2.5). Catalysed by allantoinase: BamMC406_1878.
6. Allantoate <=> Urea. Allantoate + H2O <=> (S)-Ureidoglycolate + Urea (R02422, EC 3.5.3.4). Catalysed by allantoicase: BamMC406_0568, BamMC406_1876.

## GABA (gamma-Aminobutyrate) shunt (module M00027, partly present)
1. L-Glutamate <=> 4-Aminobutanoate. Reaction R00261. No gene is listed for this step.
2. 4-Aminobutanoate <=> Succinate semialdehyde. 4-Aminobutanoate + 2-Oxoglutarate <=> Succinate semialdehyde + L-Glutamate (R01648, EC 2.6.1.19). Catalysed by 4-aminobutyrate aminotransferase: BamMC406_5241. Alternatively: 4-Aminobutanoate + Pyruvate <=> Succinate semialdehyde + L-Alanine (R10178, EC 2.6.1.96). Catalysed by 4-aminobutyrate---pyruvate transaminase: BamMC406_6604.
3. Succinate semialdehyde <=> Succinate. Succinate semialdehyde + NAD+ + H2O <=> Succinate + NADH + H+ (R00713, EC 1.2.1.16). Catalysed by succinate-semialdehyde dehydrogenase / glutarate-semialdehyde dehydrogenase: BamMC406_4298, BamMC406_4662, BamMC406_5242, BamMC406_6049. Alternatively: Succinate semialdehyde + NADP+ + H2O <=> Succinate + NADPH + H+ (R00714, EC 1.2.1.16, 1.2.1.79). Catalysed by succinate-semialdehyde dehydrogenase / glutarate-semialdehyde dehydrogenase: BamMC406_4298, BamMC406_4662, BamMC406_5242, BamMC406_6049.

## Glucuronate degradation, glucuronate => pyruvate + glyceraldehyde-3P (module M00061, partly present)
1. D-Glucuronate <=> D-Fructuronate. Reaction R01482. No gene is listed for this step.
2. D-Fructuronate <=> D-Mannonate. D-Mannonate + NAD+ <=> D-Fructuronate + NADH + H+ (R02454, EC 1.1.1.57). Catalysed by fructuronate reductase: BamMC406_5134.
3. D-Mannonate <=> 2-Dehydro-3-deoxy-D-gluconate. D-Mannonate <=> 2-Dehydro-3-deoxy-D-gluconate + H2O (R05606, EC 4.2.1.8). Catalysed by mannonate dehydratase: BamMC406_5132.
4. 2-Dehydro-3-deoxy-D-gluconate <=> 2-Dehydro-3-deoxy-6-phospho-D-gluconate. ATP + 2-Dehydro-3-deoxy-D-gluconate <=> ADP + 2-Dehydro-3-deoxy-6-phospho-D-gluconate (R01541, EC 2.7.1.45). Catalysed by 2-dehydro-3-deoxygluconokinase: BamMC406_1654, BamMC406_1694.
5. 2-Dehydro-3-deoxy-6-phospho-D-gluconate <=> Pyruvate + D-Glyceraldehyde 3-phosphate. Reaction R05605 (BamMC406_0582), as in step 4 of module M00008.

## Trehalose biosynthesis, D-glucose-1P => trehalose (module M00565, partly present)
1. D-Glucose 1-phosphate <=> ADP-glucose. Reaction R00948. No gene is listed for this step.
2. ADP-glucose <=> Amylose. Reaction R02421. No gene is listed for this step.
3. Amylose <=> Starch (R02110, EC 2.4.1.18). Catalysed by 1,4-alpha-glucan branching enzyme: BamMC406_6322.
4. Starch <=> Maltodextrin. Starch + n H2O <=> (n+1) Maltodextrin (R11261, EC 3.2.1.68). Catalysed by isoamylase: BamMC406_6323.
5. Maltodextrin <=> 1-alpha-D-[(1->4)-alpha-D-Glucosyl](n-1)-alpha-D-glucopyranoside (R01824, EC 5.4.99.15). Catalysed by (1->4)-alpha-D-glucan 1-alpha-D-glucosylmutase: BamMC406_6326.
6. 1-alpha-D-[(1->4)-alpha-D-Glucosyl](n-1)-alpha-D-glucopyranoside <=> alpha,alpha-Trehalose. 1-alpha-D-[(1->4)-alpha-D-Glucosyl](n-1)-alpha-D-glucopyranoside + H2O <=> alpha,alpha-Trehalose + Maltodextrin (R11256, EC 3.2.1.141). Catalysed by maltooligosyltrehalose trehalohydrolase: BamMC406_6324.

## Ketone body biosynthesis, acetyl-CoA => acetoacetate/3-hydroxybutyrate/acetone (module M00088, partly present)
1. Acetyl-CoA <=> Acetoacetyl-CoA. Reaction R00238 (BamMC406_1701, BamMC406_1822, BamMC406_2691, BamMC406_5531, BamMC406_5725, BamMC406_2637), as in step 28 of module M00087.
2. Acetoacetyl-CoA + Acetyl-CoA <=> (S)-3-Hydroxy-3-methylglutaryl-CoA. Reaction R01978. No gene is listed for this step.
3. (S)-3-Hydroxy-3-methylglutaryl-CoA <=> Acetoacetate + Acetyl-CoA. Reaction R01360 (BamMC406_1622, BamMC406_2870, BamMC406_5348, BamMC406_5984), as in step 8 of module M00036.
4. Acetoacetate <=> (R)-3-Hydroxybutanoate. (R)-3-Hydroxybutanoate + NAD+ <=> Acetoacetate + NADH + H+ (R01361, EC 1.1.1.30). Catalysed by 3-hydroxybutyrate dehydrogenase: BamMC406_2129, BamMC406_3125, BamMC406_5564.
5. From the product of step 3: Acetoacetate <=> Acetone. Acetoacetate <=> Acetone + CO2 (R01366, EC 4.1.1.4). Catalysed by acetoacetate decarboxylase: BamMC406_3126, BamMC406_5563.

## CDP-Tyv biosynthesis, Glc-1P => CDP-Par => CDP-Tyv (module M01029, partly present)
1. D-Glucose 1-phosphate <=> CDP-glucose. CTP + D-Glucose 1-phosphate <=> Diphosphate + CDP-glucose (R00956, EC 2.7.7.33). Catalysed by glucose-1-phosphate cytidylyltransferase: BamMC406_2292.
2. CDP-glucose <=> CDP-4-dehydro-6-deoxy-D-glucose. CDP-glucose <=> CDP-4-dehydro-6-deoxy-D-glucose + H2O (R02426, EC 4.2.1.45). Catalysed by CDP-glucose 4,6-dehydratase: BamMC406_2291.
3. CDP-4-dehydro-6-deoxy-D-glucose <=> CDP-4-dehydro-3,6-dideoxy-D-glucose. CDP-4-dehydro-3,6-dideoxy-D-glucose + NAD+ + H2O <=> CDP-4-dehydro-6-deoxy-D-glucose + NADH + H+ (R03391, EC 1.17.1.1). Catalysed by CDP-4-dehydro-6-deoxyglucose reductase, E3: BamMC406_2408; CDP-4-dehydro-6-deoxyglucose reductase, E1: BamMC406_2290. Alternatively: CDP-4-dehydro-3,6-dideoxy-D-glucose + NADP+ + H2O <=> CDP-4-dehydro-6-deoxy-D-glucose + NADPH + H+ (R03392, EC 1.17.1.1). Catalysed by CDP-4-dehydro-6-deoxyglucose reductase, E3: BamMC406_2408; CDP-4-dehydro-6-deoxyglucose reductase, E1: BamMC406_2290.
4. CDP-4-dehydro-3,6-dideoxy-D-glucose <=> CDP-3,6-dideoxy-D-glucose. Reaction R04265. No gene is listed for this step.
5. CDP-3,6-dideoxy-D-glucose <=> CDP-3,6-dideoxy-D-mannose. Reaction R04266. No gene is listed for this step.

## GABA biosynthesis, prokaryotes, putrescine => GABA (module M00136, partly present)
1. Putrescine <=> gamma-L-Glutamylputrescine. Reaction R07414. No gene is listed for this step.
2. gamma-L-Glutamylputrescine <=> gamma-Glutamyl-gamma-aminobutyraldehyde. gamma-L-Glutamylputrescine + H2O + Oxygen <=> gamma-Glutamyl-gamma-aminobutyraldehyde + Ammonia + Hydrogen peroxide (R07415, EC 1.4.3.-). Catalysed by gamma-glutamylputrescine oxidase: BamMC406_0586, BamMC406_2911, BamMC406_4808, BamMC406_5161.
3. gamma-Glutamyl-gamma-aminobutyraldehyde <=> 4-(L-gamma-Glutamylamino)butanoate. gamma-Glutamyl-gamma-aminobutyraldehyde + NAD+ + H2O <=> 4-(L-gamma-Glutamylamino)butanoate + NADH + H+ (R07417, EC 1.2.1.99). Catalysed by 4-(gamma-glutamylamino)butanal dehydrogenase: BamMC406_2900. Alternatively: gamma-Glutamyl-gamma-aminobutyraldehyde + NADP+ + H2O <=> 4-(L-gamma-Glutamylamino)butanoate + NADPH + H+ (R07418, EC 1.2.1.99). Catalysed by 4-(gamma-glutamylamino)butanal dehydrogenase: BamMC406_2900.
4. 4-(L-gamma-Glutamylamino)butanoate <=> 4-Aminobutanoate. Reaction R07419. No gene is listed for this step.

## C1-unit interconversion, prokaryotes (module M00140, partly present)
1. Tetrahydrofolate <=> 5,10-Methylenetetrahydrofolate. Reaction R00945 (BamMC406_0700, BamMC406_3363, BamMC406_5022), as in step 4 of module M00975.
2. 5,10-Methylenetetrahydrofolate <=> 5,10-Methenyltetrahydrofolate. 5,10-Methylenetetrahydrofolate + NADP+ <=> 5,10-Methenyltetrahydrofolate + NADPH (R01220, EC 1.5.1.5). Catalysed by methylenetetrahydrofolate dehydrogenase (NADP+) / methenyltetrahydrofolate cyclohydrolase: BamMC406_2050.
3. 5,10-Methenyltetrahydrofolate <=> 10-Formyltetrahydrofolate. 5,10-Methenyltetrahydrofolate + H2O <=> 10-Formyltetrahydrofolate + H+ (R01655, EC 3.5.4.9). Catalysed by methylenetetrahydrofolate dehydrogenase (NADP+) / methenyltetrahydrofolate cyclohydrolase: BamMC406_2050.
4. 10-Formyltetrahydrofolate <=> Tetrahydrofolate. Reaction R00943. No gene is listed for this step.

## Assimilatory sulfate reduction, sulfate => H2S (module M00176, partly present)
1. Sulfate <=> Adenylyl sulfate. ATP + Sulfate <=> Diphosphate + Adenylyl sulfate (R00529, EC 2.7.7.4). Catalysed by sulfate adenylyltransferase subunit 1: BamMC406_2388; sulfate adenylyltransferase subunit 2: BamMC406_2389.
2. Adenylyl sulfate <=> 3'-Phosphoadenylyl sulfate. Reaction R00509. No gene is listed for this step.
3. 3'-Phosphoadenylyl sulfate <=> Sulfite. Thioredoxin + 3'-Phosphoadenylyl sulfate <=> Thioredoxin disulfide + Sulfite + Adenosine 3',5'-bisphosphate (R02021, EC 1.8.4.8). Catalysed by phosphoadenosine phosphosulfate reductase: BamMC406_2390.
4. Sulfite <=> Hydrogen sulfide. Hydrogen sulfide + 3 NADP+ + 3 H2O <=> Sulfite + 3 NADPH + 3 H+ (R00858, EC 1.8.1.2). Catalysed by sulfite reductase (NADPH) flavoprotein alpha-component: BamMC406_4398; sulfite reductase (NADPH) hemoprotein beta-component: BamMC406_2392, BamMC406_4393.

## Isoleucine biosynthesis, pyruvate => 2-oxobutanoate (module M00535, partly present)
1. Pyruvate <=> (R)-2-Methylmalate. Reaction R07399. No gene is listed for this step.
2. (R)-2-Methylmalate <=> 2-Methylmaleate. (R)-2-Methylmalate <=> 2-Methylmaleate + H2O (R03896, EC 4.2.1.35). Catalysed by 3-isopropylmalate/(R)-2-methylmalate dehydratase large subunit: BamMC406_3844; 3-isopropylmalate/(R)-2-methylmalate dehydratase small subunit: BamMC406_3846.
3. 2-Methylmaleate <=> D-erythro-3-Methylmalate. 2-Methylmaleate + H2O <=> D-erythro-3-Methylmalate (R03898, EC 4.2.1.35). Catalysed by 3-isopropylmalate/(R)-2-methylmalate dehydratase large subunit: BamMC406_3844; 3-isopropylmalate/(R)-2-methylmalate dehydratase small subunit: BamMC406_3846.
4. D-erythro-3-Methylmalate <=> 2-Oxobutanoate. 2-Oxobutanoate + CO2 + NADH + H+ <=> D-erythro-3-Methylmalate + NAD+ (R00994, EC 1.1.1.85). Catalysed by 3-isopropylmalate dehydrogenase: BamMC406_3847.

## Und-P-alpha-L-Ara4N biosynthesis, UDP-Glc => UDP-L-Ara4FN => Und-P-alpha-L-Ara4N (module M00761, partly present)
1. UDP-glucose <=> UDP-glucuronate. UDP-glucose + H2O + 2 NAD+ <=> UDP-glucuronate + 2 NADH + 2 H+ (R00286, EC 1.1.1.22). Catalysed by UDPglucose 6-dehydrogenase: BamMC406_0931, BamMC406_3724.
2. UDP-glucuronate <=> UDP-L-Ara4O. Reaction R07658. No gene is listed for this step.
3. UDP-L-Ara4O <=> UDP-L-Ara4N. Reaction R07659. No gene is listed for this step.
4. UDP-L-Ara4N <=> UDP-L-Ara4FN. Reaction R07660. No gene is listed for this step.
5. UDP-L-Ara4FN <=> Undecaprenyl phosphate alpha-L-Ara4FN. UDP-L-Ara4FN + di-trans,poly-cis-Undecaprenyl phosphate <=> Undecaprenyl phosphate alpha-L-Ara4FN + UDP (R07661, EC 2.4.2.53). Catalysed by undecaprenyl-phosphate 4-deoxy-4-formamido-L-arabinose transferase: BamMC406_1770.
6. Undecaprenyl phosphate alpha-L-Ara4FN <=> Undecaprenyl phosphate alpha-L-Ara4N. Undecaprenyl phosphate alpha-L-Ara4FN + H2O <=> Undecaprenyl phosphate alpha-L-Ara4N + Formate (R07662, EC 3.5.1.-). Catalysed by undecaprenyl phosphate-alpha-L-ara4FN deformylase: BamMC406_1773.

## Thiamine salvage pathway, HMP/HET => TMP (module M00899, partly present)
1. 5-(2-Hydroxyethyl)-4-methylthiazole <=> 4-Methyl-5-(2-phosphooxyethyl)thiazole. Reaction R04448. No gene is listed for this step.
2. New starting compound: 4-Amino-5-hydroxymethyl-2-methylpyrimidine <=> 4-Amino-2-methyl-5-(phosphooxymethyl)pyrimidine. ATP + 4-Amino-5-hydroxymethyl-2-methylpyrimidine <=> ADP + 4-Amino-2-methyl-5-(phosphooxymethyl)pyrimidine (R03471, EC 2.7.1.49). Catalysed by hydroxymethylpyrimidine/phosphomethylpyrimidine kinase: BamMC406_0751, BamMC406_1942.
3. 4-Amino-2-methyl-5-(phosphooxymethyl)pyrimidine <=> 4-Amino-5-hydroxymethyl-2-methylpyrimidine diphosphate. Reaction R04509 (BamMC406_0751, BamMC406_1942), as in step 7 of module M00895.
4. 4-Amino-5-hydroxymethyl-2-methylpyrimidine diphosphate + 4-Methyl-5-(2-phosphooxyethyl)thiazole <=> Thiamin monophosphate. 4-Amino-5-hydroxymethyl-2-methylpyrimidine diphosphate + 4-Methyl-5-(2-phosphooxyethyl)thiazole <=> Diphosphate + Thiamin monophosphate (R03223, EC 2.5.1.3). Catalysed by thiamine-phosphate pyrophosphorylase: BamMC406_0340, BamMC406_3747.

## C10-C20 isoprenoid biosynthesis, bacteria (module M00364, partly present)
1. Dimethylallyl diphosphate + Isopentenyl diphosphate <=> Geranyl diphosphate. Dimethylallyl diphosphate + Isopentenyl diphosphate <=> Diphosphate + Geranyl diphosphate (R01658, EC 2.5.1.1). Catalysed by farnesyl diphosphate synthase: BamMC406_3775.
2. Geranyl diphosphate + Isopentenyl diphosphate <=> trans,trans-Farnesyl diphosphate. Geranyl diphosphate + Isopentenyl diphosphate <=> Diphosphate + trans,trans-Farnesyl diphosphate (R02003, EC 2.5.1.10). Catalysed by farnesyl diphosphate synthase: BamMC406_3775.
3. trans,trans-Farnesyl diphosphate + Isopentenyl diphosphate <=> Geranylgeranyl diphosphate. Reaction R02061. No gene is listed for this step.

## Methionine degradation (module M00035, partly present)
1. L-Methionine <=> S-Adenosyl-L-methionine. Orthophosphate + Diphosphate + S-Adenosyl-L-methionine <=> ATP + L-Methionine + H2O (R00177, EC 2.5.1.6). Catalysed by S-adenosylmethionine synthetase: BamMC406_2992.
2. S-Adenosyl-L-methionine <=> S-Adenosyl-L-homocysteine. Reaction R04858. No gene is listed for this step.
3. S-Adenosyl-L-homocysteine <=> L-Homocysteine. S-Adenosyl-L-homocysteine + H2O <=> Adenosine + L-Homocysteine (R00192, EC 3.13.2.1). Catalysed by adenosylhomocysteinase: BamMC406_0199.
4. L-Serine + L-Homocysteine <=> L-Cystathionine. Reaction R01290. No gene is listed for this step.

## Galactose degradation, Leloir pathway, galactose => alpha-D-glucose-1P (module M00632, partly present)
1. D-Galactose <=> alpha-D-Galactose (R10619, EC 5.1.3.3). Catalysed by aldose 1-epimerase: BamMC406_0550, BamMC406_6030, BamMC406_6480.
2. alpha-D-Galactose <=> alpha-D-Galactose 1-phosphate. Reaction R01092. No gene is listed for this step.
3. alpha-D-Galactose 1-phosphate + UDP-glucose <=> UDP-alpha-D-galactose + D-Glucose 1-phosphate. Reaction R00955. No gene is listed for this step.
4. UDP-alpha-D-galactose <=> UDP-glucose. UDP-glucose <=> UDP-alpha-D-galactose (R00291, EC 5.1.3.2). Catalysed by UDP-glucose 4-epimerase: BamMC406_0779.

## Toluene degradation, toluene => benzoate (module M00538, partly present)
1. Toluene <=> Benzyl alcohol. Reaction R02550. No gene is listed for this step.
2. Benzyl alcohol <=> Benzaldehyde. Benzyl alcohol + NAD+ <=> Benzaldehyde + NADH + H+ (R01763, EC 1.1.1.90). Catalysed by aryl-alcohol dehydrogenase: BamMC406_6306.
3. Benzaldehyde <=> Benzoate. Benzaldehyde + NAD+ + H2O <=> Benzoate + NADH + H+ (R01419, EC 1.2.1.28). Catalysed by benzaldehyde dehydrogenase (NAD): BamMC406_2501, BamMC406_6305.

## D-Arginine racemization, D-arginine => L-arginine (module M00947, partly present)
1. D-Arginine <=> 5-Guanidino-2-oxopentanoate. Reaction R11018. No gene is listed for this step.
2. 5-Guanidino-2-oxopentanoate <=> L-Arginine. 5-Guanidino-2-oxopentanoate + NADH + H+ + Ammonia <=> L-Arginine + NAD+ + H2O (R11031, EC 1.4.1.25). Catalysed by L-arginine dehydrogenase: BamMC406_0740. Alternatively: 5-Guanidino-2-oxopentanoate + NADPH + H+ + Ammonia <=> L-Arginine + NADP+ + H2O (R11032, EC 1.4.1.25). Catalysed by L-arginine dehydrogenase: BamMC406_0740.

## GDP-DDmanHep biosynthesis, sedoheptulose-7P => GDP-DDmanHep (module M01028, partly present)
1. Sedoheptulose 7-phosphate <=> D-glycero-alpha-D-manno-Heptose 7-phosphate (R09769, EC 5.3.1.28). Catalysed by D-sedoheptulose 7-phosphate isomerase: BamMC406_0217.
2. D-glycero-alpha-D-manno-Heptose 7-phosphate <=> D-glycero-alpha-D-manno-Heptose 1,7-bisphosphate. Reaction R09770. No gene is listed for this step.
3. D-glycero-alpha-D-manno-Heptose 1,7-bisphosphate <=> D-glycero-alpha-D-manno-Heptose 1-phosphate. D-glycero-alpha-D-manno-Heptose 1,7-bisphosphate + H2O <=> D-glycero-alpha-D-manno-Heptose 1-phosphate + Orthophosphate (R09771, EC 3.1.3.83). Catalysed by D-glycero-D-manno-heptose 1,7-bisphosphate phosphatase: BamMC406_2620, BamMC406_6400.
4. D-glycero-alpha-D-manno-Heptose 1-phosphate <=> GDP-D-glycero-alpha-D-manno-heptose. Reaction R09772. No gene is listed for this step.

## Dimethylsulfoniopropionate (DMSP) degradation, demethylation pathway, DMSP => methanethiol (module M00990, partly present)
1. S,S-Dimethyl-beta-propiothetin <=> 3-(Methylthio)propanoate. Reaction R10333. No gene is listed for this step.
2. 3-(Methylthio)propanoate <=> 3-(Methylthio)propanoyl-CoA. ATP + 3-(Methylthio)propanoate + CoA <=> AMP + Diphosphate + 3-(Methylthio)propanoyl-CoA (R10820, EC 6.2.1.44). Catalysed by 3-(methylthio)propionyl---CoA ligase: BamMC406_1825, BamMC406_4191, BamMC406_5782.
3. 3-(Methylthio)propanoyl-CoA <=> 3-(Methylthio)acryloyl-CoA. 3-(Methylthio)propanoyl-CoA + Acceptor <=> 3-(Methylthio)acryloyl-CoA + Reduced acceptor (R11130, EC 1.3.99.41). Catalysed by 3-(methylsulfanyl)propanoyl-CoA dehydrogenase: BamMC406_2639, BamMC406_5533.
4. 3-(Methylthio)acryloyl-CoA <=> Methanethiol + Acetaldehyde. Reaction R10936. No gene is listed for this step.

## Further reactions
  (25R)-3alpha,7alpha,12alpha-Trihydroxy-5beta-cholestan-26-oyl-CoA <=> (25S)-3alpha,7alpha,12alpha-Trihydroxy-5beta-cholestan-26-oyl-CoA (R08734, EC 5.1.99.4). Catalysed by alpha-methylacyl-CoA racemase: BamMC406_5384.
  (25R)-3alpha,7alpha-Dihydroxy-5beta-cholestanoyl-CoA <=> (25S)-3alpha,7alpha-Dihydroxy-5beta-cholestanoyl-CoA (R08739, EC 5.1.99.4). Catalysed by alpha-methylacyl-CoA racemase: BamMC406_5384.
  3-Oxopropanoate <=> 3-Hydroxypropanoate. 3-Hydroxypropanoate + NADP+ <=> 3-Oxopropanoate + NADPH + H+ (R09289, EC 1.1.1.-). Catalysed by 3-hydroxy acid dehydrogenase / malonic semialdehyde reductase: BamMC406_0699.
  3-Hydroxypropionyl-CoA <=> Propenoyl-CoA. 3-Hydroxypropionyl-CoA <=> Propenoyl-CoA + H2O (R03045, EC 4.2.1.17). Catalysed by enoyl-CoA hydratase: BamMC406_0474.
  Propenoyl-CoA <=> Propanoyl-CoA. Propanoyl-CoA + NADP+ <=> Propenoyl-CoA + NADPH + H+ (R00919, EC 1.3.1.-). Catalysed by acrylyl-CoA reductase (NADPH): BamMC406_5289.
  3-Methylfumaryl-CoA <=> (3S)-Citramalyl-CoA. 3-Methylfumaryl-CoA + H2O <=> (3S)-Citramalyl-CoA (R09282, EC 4.2.1.153). Catalysed by 3-methylfumaryl-CoA hydratase: BamMC406_5975.
  trans,trans-Farnesyl diphosphate <=> Presqualene diphosphate. 2 trans,trans-Farnesyl diphosphate <=> Diphosphate + Presqualene diphosphate (R00702, EC 2.5.1.21). Catalysed by farnesyl-diphosphate farnesyltransferase: BamMC406_4159.
  Presqualene diphosphate <=> Squalene. Presqualene diphosphate + NADPH + H+ <=> Diphosphate + Squalene + NADP+ (R02872, EC 2.5.1.21). Catalysed by farnesyl-diphosphate farnesyltransferase: BamMC406_4159.
  2-Hydroxymuconate <=> gamma-Oxalocrotonate (R03966, EC 5.3.2.6). Catalysed by 4-oxalocrotonate tautomerase: BamMC406_3427, BamMC406_3523, BamMC406_3752, BamMC406_4534.
  2-Hydroxy-5-methyl-cis,cis-muconate <=> 2-Oxo-5-methyl-cis-muconate (R05389, EC 5.3.2.6). Catalysed by 4-oxalocrotonate tautomerase: BamMC406_3427, BamMC406_3523, BamMC406_3752, BamMC406_4534.
  3-Oxo-OPC8-CoA <=> OPC6-CoA. OPC6-CoA + Acetyl-CoA <=> CoA + 3-Oxo-OPC8-CoA (R07891, EC 2.3.1.16). Catalysed by acetyl-CoA acyltransferase: BamMC406_1822, BamMC406_2637.
  3-Oxo-OPC6-CoA <=> OPC4-CoA. OPC4-CoA + Acetyl-CoA <=> CoA + 3-Oxo-OPC6-CoA (R07895, EC 2.3.1.16). Catalysed by acetyl-CoA acyltransferase: BamMC406_1822, BamMC406_2637.
  3-Oxo-OPC4-CoA <=> (+)-7-Isojasmonic acid CoA. (+)-7-Isojasmonic acid CoA + Acetyl-CoA <=> CoA + 3-Oxo-OPC4-CoA (R07899, EC 2.3.1.16). Catalysed by acetyl-CoA acyltransferase: BamMC406_1822, BamMC406_2637.
  Acetoacetyl-CoA <=> (R)-3-Hydroxybutanoyl-CoA. (R)-3-Hydroxybutanoyl-CoA + NADP+ <=> Acetoacetyl-CoA + NADPH + H+ (R01977, EC 1.1.1.36). Catalysed by acetoacetyl-CoA reductase: BamMC406_1700, BamMC406_2690, BamMC406_4287.
  2-Oxoglutarate <=> L-Glutamate. L-Glutamate + NADP+ + H2O <=> 2-Oxoglutarate + Ammonia + NADPH + H+ (R00248, EC 1.4.1.13, 1.4.1.3). Catalysed by glutamate dehydrogenase (NAD(P)+): BamMC406_0589; glutamate synthase (NADPH) large chain: BamMC406_0330; glutamate synthase (NADPH) small chain: BamMC406_0331.
  D-Erythrose 4-phosphate + Glycerone phosphate <=> Sedoheptulose 1,7-bisphosphate. Sedoheptulose 1,7-bisphosphate <=> Glycerone phosphate + D-Erythrose 4-phosphate (R01829, EC 4.1.2.13). Catalysed by fructose-bisphosphate aldolase, class II: BamMC406_2546.
